Fatty acid biosynthesis in Escherichia coli KTE18
Subsystem of AGORA2 Escherichia coli KTE18, a genome-scale metabolic model of Escherichia coli KTE18, version 2.01. It holds 3 reactions and 2 genes.

reaction | equation | compartment | EC | gene rule | PMID
HOPC4OR: 3-Hydroxy-OPC4-CoA :NAD+ Oxidoreductase | 3-Hydroxy-OPC4-CoA + Nicotinamide adenine dinucleotide <=> 3-Oxo-OPC4-CoA + proton + Nicotinamide adenine dinucleotide - reduced | cytosol | - | WE3_RS01115 or WE3_RS08970 | -
HOPC6OR: 3-Hydroxy-OPC6-CoA:NAD+ Oxidoreductase | 3-Hydroxy-OPC6-CoA + Nicotinamide adenine dinucleotide <=> 3-Oxo-OPC6-CoA + proton + Nicotinamide adenine dinucleotide - reduced | cytosol | - | WE3_RS08970 or WE3_RS01115 | -
HOPC8OR: 3-Hydroxy-OPC8-CoA:NAD+ Oxidoreductase | 3-Hydroxy-OPC8-CoA + Nicotinamide adenine dinucleotide <=> 3-Oxo-OPC8-CoA + proton + Nicotinamide adenine dinucleotide - reduced | cytosol | - | WE3_RS08970 or WE3_RS01115 | -

Genes: WE3_RS01115, WE3_RS08970